Benzoate degradation in Escherichia coli KTE203
Subsystem of AGORA2 Escherichia coli KTE203, a genome-scale metabolic model of Escherichia coli KTE203, version 2.01. It holds 3 reactions and 2 genes.

1. 3-oxoadipyl-CoA thiolase, EC 2.3.1.174
   Coenzyme A + 3-Oxoadipyl-CoA -> Acetyl-CoA + Succinyl-CoA  (cytosol)

2. 1,2-dihydrodihydroxybenzoate dehydrogenase, EC 1.3.1.25
   cis-1,2-dihydroxycyclohexa-3,5-diene-1-carboxylate + Nicotinamide adenine dinucleotide -> Catechol + Carbon dioxide + proton + Nicotinamide adenine dinucleotide - reduced  (cytosol)
   Genes: WP_000347633.1

3. benzoylformate carboxy-lyase
   Benzoylformate + proton <-> Benzaldehyde + Carbon dioxide  (cytosol)
   Genes: A15G_RS07495